Nitrogen metabolism - Staphylococcus epidermidis SEI
KEGG pathway seps00910
Organism: Staphylococcus epidermidis SEI (Prokaryotes > Bacteria > Bacilli > Staphylococcus)
The steps and any description are KEGG's general ones. This genome's genes are matched to them by orthology.
Class: Metabolism > Energy metabolism

Assimilatory nitrate reduction, nitrate => ammonia (module M00531, partly present)
(1) Nitrate <=> Nitrite. Nitrite + Acceptor + H2O <=> Nitrate + Reduced acceptor (R00798, EC 1.7.99.-). Catalysed by nitrate reductase / nitrite oxidoreductase, alpha subunit: DP17_924; nitrate reductase / nitrite oxidoreductase, beta subunit: narH (DP17_923); nitrate reductase gamma subunit: narI (DP17_921).
(2) Nitrite => Ammonia. Ammonia + 3 NAD+ + 2 H2O <=> Nitrite + 3 NADH + 3 H+ (R00787, EC 1.7.1.4). Catalysed by nitrite reductase [NAD(P)H] small subunit: nirD (DP17_926); nitrite reductase [NAD(P)H] large subunit: nirB (DP17_927). Alternatively: Ammonia + 3 NADP+ + 2 H2O <=> Nitrite + 3 NADPH + 3 H+ (R00789, EC 1.7.1.4). Catalysed by nitrite reductase [NAD(P)H] small subunit: nirD; nitrite reductase [NAD(P)H] large subunit: nirB.

Further reactions
- Nitrate => Nitrite. Nitrate + Hydroquinone <=> Nitrite + Quinone + H2O (R09497, EC 1.7.5.1). Catalysed by nitrate reductase / nitrite oxidoreductase, alpha subunit: DP17_924; nitrate reductase / nitrite oxidoreductase, beta subunit: narH; nitrate reductase gamma subunit: narI.
- Carbamoyl phosphate => Carbamate. ATP + Carbamate <=> ADP + Carbamoyl phosphate (R01395, EC 2.7.2.2). Catalysed by carbamate kinase: arcC (DP17_1240), arcC (DP17_1355).
- Ammonia => L-Glutamine. ATP + L-Glutamate + Ammonia <=> ADP + Orthophosphate + L-Glutamine (R00253, EC 6.3.1.2). Catalysed by glutamine synthetase: glnA (DP17_2315).
- L-Glutamate <=> Ammonia. L-Glutamate + NAD+ + H2O <=> 2-Oxoglutarate + Ammonia + NADH + H+ (R00243, EC 1.4.1.2). Catalysed by glutamate dehydrogenase: gluD (DP17_1948).
- L-Glutamate <=> Ammonia. L-Glutamate + NADP+ + H2O <=> 2-Oxoglutarate + Ammonia + NADPH + H+ (R00248, EC 1.4.1.13). Catalysed by glutamate synthase (NADPH) large chain: DP17_1526; glutamate synthase (NADPH) small chain: gltD (DP17_1527).
- L-Glutamine => L-Glutamate. 2 L-Glutamate + NADP+ <=> L-Glutamine + 2-Oxoglutarate + NADPH + H+ (R00114, EC 1.4.1.13). Catalysed by glutamate synthase (NADPH) large chain: DP17_1526; glutamate synthase (NADPH) small chain: gltD.
